2015_03_05_model (marichards/methanococcus): Glycolysis / Gluconeogenesis
Organism: an organism or community that the file does not name
16 reactions and 16 genes.
The model file names no subsystems; reactions are grouped by the subsystem or pathway that their identifiers have in BiGG, VMH, KEGG or MetaCyc, so a group may be only a fragment of its pathway.

1. 2-Phospho-D-glycerate hydro-lyase, EC 4.2.1.11
   2-Phospho-D-glycerate <-> H2O + Phosphoenolpyruvate  (cytosol)
   Genes: mmp0396

2. ATP:pyruvate O2-phosphotransferase, EC 2.7.1.40
   ATP + Pyruvate <-> ADP + Phosphoenolpyruvate  (cytosol)
   Genes: mmp1605

3. D-Glucose-6-phosphate ketol-isomerase, EC 5.3.1.9
   D-glucose-6-phosphate <-> D-fructose-6-phosphate  (cytosol)
   Genes: mmp1295

4. beta-D-Glucose 6-phosphate ketol-isomerase, EC 5.3.1.9
   beta-D-Glucose_6-phosphate <-> D-fructose-6-phosphate  (cytosol)
   Genes: mmp1295

5. Dihydrolipoamide:NAD+ oxidoreductase, EC 1.8.1.4
   NAD + Dihydrolipoamide <-> H + NADH + Lipoamide  (cytosol)
   Genes: mmp1332

6. pyruvate:thiamin diphosphate acetaldehydetransferase, EC 1.2.4.1, 2.2.1.6, 4.1.1.1
   H + Pyruvate + TPP -> CO2 + 2-Hydroxyethyl-ThPP  (cytosol)
   Genes: mmp0651 and mmp0650

7. Acetate:CoA ligase (AMP-forming), EC 6.2.1.1
   H + CoA + Acetate + ATP -> Acetyl-CoA + PPi + AMP  (cytosol)
   Genes: mmp0148

8. Ethanol:NAD+ oxidoreductase, EC 1.1.1.1, 1.1.1.71
   NAD + Ethanol <-> H + NADH + Acetaldehyde  (cytosol)
   Genes: mmp0802

9. 2-Phospho-D-glycerate 2,3-phosphomutase, EC 5.4.2.1, 5.4.2.4
   2-Phospho-D-glycerate <-> 3-Phosphoglycerate  (cytosol)
   Genes: mmp0598 or mmp1439 or mmp0112

10. D-glyceraldehyde-3-phosphate:ferredoxin oxidoreductase, EC 1.2.7.6
   H2O + Glyceraldehyde3-phosphate + Oxidizedferredoxin <-> 3 H + 3-Phosphoglycerate + Reducedferredoxin  (cytosol)
   Genes: mmp0945

11. ATP:3-phospho-D-glycerate 1-phosphotransferase, EC 2.7.2.3
   H + ATP + 3-Phosphoglycerate <-> ADP + 1_3-Bisphospho-D-glycerate  (cytosol)
   Genes: mmp1532

12. D-Glyceraldehyde-3-phosphate:NADP+ oxidoreductase(phosphorylating), EC 1.2.1.12, 1.2.1.13, 1.2.1.59
   NADPH + 1_3-Bisphospho-D-glycerate -> NADP + Phosphate + Glyceraldehyde3-phosphate  (cytosol)
   Genes: mmp0325

13. D-Glyceraldehyde-3-phosphate:NAD+ oxidoreductase(phosphorylating), EC 1.2.1.12, 1.2.1.13, 1.2.1.59
   NADP + Phosphate + Glyceraldehyde3-phosphate <-> NADPH + 1_3-Bisphospho-D-glycerate  (cytosol)
   Genes: mmp0325

14. D-Glyceraldehyde-3-phosphate ketol-isomerase, EC 5.3.1.1
   Glyceraldehyde3-phosphate <-> Glycerone-phosphate  (cytosol)
   Genes: mmp0687

15. alpha-D-Glucose 6-phosphate ketol-isomerase, EC 5.1.3.15, 5.3.1.9
   D-glucose-6-phosphate <-> beta-D-Glucose_6-phosphate  (cytosol)
   Genes: mmp1295

16. Acetate:CoA ligase (ADP-forming), EC 6.2.1.13
   CoA + Acetate + ATP -> Acetyl-CoA + Phosphate + ADP  (cytosol)
   Genes: mmp0253